A KEGG organism pathway
Organism: Acidithiobacillus ferruginosus (Prokaryotes > Bacteria > other Pseudomonadota > Acidithiobacillus)
The steps and any description are KEGG's general ones. This genome's genes are matched to them by orthology.
Only part of this genome's gene assignments is listed here.

Reactions
  Acetyl-[acyl-carrier protein] + Malonyl-[acyl-carrier protein] => Acetoacetyl-[acp]. Acetyl-[acyl-carrier protein] + Malonyl-[acyl-carrier protein] <=> Acetoacetyl-[acp] + CO2 + Acyl-carrier protein (R04355, EC 2.3.1.179). Catalysed by 3-oxoacyl-[acyl-carrier-protein] synthase II: fabF (HF292_007705).
  Butyryl-[acp] + Malonyl-[acyl-carrier protein] => 3-Oxohexanoyl-[acp]. Butyryl-[acp] + Malonyl-[acyl-carrier protein] <=> 3-Oxohexanoyl-[acp] + CO2 + Acyl-carrier protein (R04952, EC 2.3.1.179). Catalysed by 3-oxoacyl-[acyl-carrier-protein] synthase II: fabF.
  Hexanoyl-[acp] + Malonyl-[acyl-carrier protein] => 3-Oxooctanoyl-[acp]. Hexanoyl-[acp] + Malonyl-[acyl-carrier protein] <=> 3-Oxooctanoyl-[acp] + CO2 + Acyl-carrier protein (R04957, EC 2.3.1.179). Catalysed by 3-oxoacyl-[acyl-carrier-protein] synthase II: fabF.
  Octanoyl-[acp] + Malonyl-[acyl-carrier protein] => 3-Oxodecanoyl-[acp]. Octanoyl-[acp] + Malonyl-[acyl-carrier protein] <=> 3-Oxodecanoyl-[acp] + CO2 + Acyl-carrier protein (R04960, EC 2.3.1.179). Catalysed by 3-oxoacyl-[acyl-carrier-protein] synthase II: fabF.
  Decanoyl-[acp] + Malonyl-[acyl-carrier protein] => 3-Oxododecanoyl-[acp]. Decanoyl-[acp] + Malonyl-[acyl-carrier protein] <=> 3-Oxododecanoyl-[acp] + CO2 + Acyl-carrier protein (R04963, EC 2.3.1.179). Catalysed by 3-oxoacyl-[acyl-carrier-protein] synthase II: fabF.
  Dodecanoyl-[acyl-carrier protein] + Malonyl-[acyl-carrier protein] => 3-Oxotetradecanoyl-[acp]. Dodecanoyl-[acyl-carrier protein] + Malonyl-[acyl-carrier protein] <=> 3-Oxotetradecanoyl-[acp] + CO2 + Acyl-carrier protein (R04726, EC 2.3.1.179). Catalysed by 3-oxoacyl-[acyl-carrier-protein] synthase II: fabF.
  Tetradecanoyl-[acp] + Malonyl-[acyl-carrier protein] => 3-Oxohexadecanoyl-[acp]. Tetradecanoyl-[acp] + Malonyl-[acyl-carrier protein] <=> 3-Oxohexadecanoyl-[acp] + CO2 + Acyl-carrier protein (R04968, EC 2.3.1.179). Catalysed by 3-oxoacyl-[acyl-carrier-protein] synthase II: fabF.
  Acetyl-CoA => Malonyl-CoA. ATP + Acetyl-CoA + HCO3- <=> ADP + Orthophosphate + Malonyl-CoA (R00742, EC 6.4.1.2). Catalysed by acetyl-CoA carboxylase, biotin carboxylase subunit: accC (HF292_001725); acetyl-CoA carboxylase carboxyl transferase subunit beta: accD (HF292_008435).
  Hexadecanoyl-[acp] => 3-Oxostearoyl-[acp]. Hexadecanoyl-[acp] + Malonyl-[acyl-carrier protein] <=> 3-Oxostearoyl-[acp] + Acyl-carrier protein + CO2 (R07762, EC 2.3.1.179). Catalysed by 3-oxoacyl-[acyl-carrier-protein] synthase II: fabF.

This pathway is Fatty acid metabolism - Acidithiobacillus ferruginosus.
KEGG pathway afer01212
Class: Pathway map
